Peptide metabolism in Pseudomonas aeruginosa NCMG1179
Subsystem of AGORA2 Pseudomonas aeruginosa NCMG1179, a genome-scale metabolic model of Pseudomonas aeruginosa NCMG1179, version 2.01. It holds 20 reactions and 9 genes.
Reactions are grouped by the subsystem they have in other AGORA2 strains.

1. alpha-Amino acid hydrolase
   alpha-Amino acid + Water + proton + O2 → 2-Oxocarboxylate + Hydrogen peroxide + Ammonium  (cytoplasm)
   Genes: WP_003160368.1

2. alpha-amino acid:NAD+ oxidoreductase (deaminating)
   alpha-Amino acid + Water + Nicotinamide adenine dinucleotide ⇌ 2-Oxocarboxylate + Nicotinamide adenine dinucleotide - reduced + Ammonium  (cytoplasm)
   Genes: WP_003091859.1 or NCGM1179_RS20490

3. Hydrolysis of L-alanyl-L-aspartate, EC 3.4.11.23
   L-alanyl-L-aspartate + Water ⇌ L-alanine + L-aspartate  (cytoplasm)
   Genes: NCGM1179_RS03755 or NCGM1179_RS19990 or NCGM1179_RS16540 or WP_003090688.1 or NCGM1179_RS02580 or NCGM1179_RS18720

4. Hydrolysis of L-alanyl-L-glutamine, EC 3.4.11.23
   L-alanyl-L-glutamine + Water ⇌ L-alanine + L-glutamine  (cytoplasm)
   Genes: NCGM1179_RS03755 or NCGM1179_RS16540 or NCGM1179_RS19990 or WP_003090688.1 or NCGM1179_RS02580 or NCGM1179_RS18720

5. Hydrolysis of L-alanyl-L-glutamate, EC 3.4.11.23
   L-alanyl-L-glutamate + Water ⇌ L-alanine + L-glutamate  (cytoplasm)
   Genes: NCGM1179_RS19990 or NCGM1179_RS16540 or WP_003090688.1 or NCGM1179_RS03755 or NCGM1179_RS02580 or NCGM1179_RS18720

6. Hydrolysis of L-alanylglycine, EC 3.4.11.23
   L-alanylglycine + Water ⇌ L-alanine + Glycine  (cytoplasm)
   Genes: NCGM1179_RS03755 or WP_003090688.1 or NCGM1179_RS16540 or NCGM1179_RS19990 or NCGM1179_RS02580 or NCGM1179_RS18720

7. Hydrolysis of L-alanyl-L-histidine, EC 3.4.11.23
   L-alanyl-L-histidine + Water ⇌ L-alanine + L-histidine  (cytoplasm)
   Genes: NCGM1179_RS16540 or NCGM1179_RS19990 or WP_003090688.1 or NCGM1179_RS03755 or NCGM1179_RS02580 or NCGM1179_RS18720

8. Hydrolysis of L-alanyl-L-leucine, EC 3.4.11.23
   L-alanyl-L-leucine + Water ⇌ L-alanine + L-leucine  (cytoplasm)
   Genes: NCGM1179_RS16540 or NCGM1179_RS19990 or WP_003090688.1 or NCGM1179_RS03755 or NCGM1179_RS02580 or NCGM1179_RS18720

9. Hydrolysis of L-alanyl-L-threonine, EC 3.4.11.23
   L-alanyl-L-threonine + Water ⇌ L-alanine + L-threonine  (cytoplasm)
   Genes: NCGM1179_RS03755 or NCGM1179_RS16540 or NCGM1179_RS19990 or WP_003090688.1 or NCGM1179_RS02580 or NCGM1179_RS18720

10. Hydrolysis of L-methionyl-L-alanine, EC 3.4.11.23
   Water + L-methionyl-L-alanine ⇌ L-alanine + L-methionine  (cytoplasm)
   Genes: NCGM1179_RS03755 or WP_003090688.1 or NCGM1179_RS16540 or NCGM1179_RS19990 or NCGM1179_RS02580 or NCGM1179_RS18720

11. Hydrolysis of Glycyl-L-methionine, EC 3.4.11.23
   Glycyl-L-methionine + Water ⇌ Glycine + L-methionine  (cytoplasm)
   Genes: NCGM1179_RS03755 or WP_003090688.1 or NCGM1179_RS16540 or NCGM1179_RS19990 or NCGM1179_RS02580 or NCGM1179_RS18720

12. Hydrolysis of Glycyl-L-asparagine, EC 3.4.11.23
   Glycyl-L-asparagine + Water ⇌ L-asparagine + Glycine  (cytoplasm)
   Genes: NCGM1179_RS16540 or NCGM1179_RS19990 or WP_003090688.1 or NCGM1179_RS03755 or NCGM1179_RS02580 or NCGM1179_RS18720

13. Hydrolysis of Glycyl-L-aspartate, EC 3.4.11.23
   Glycyl-L-aspartate + Water ⇌ L-aspartate + Glycine  (cytoplasm)
   Genes: NCGM1179_RS16540 or NCGM1179_RS19990 or WP_003090688.1 or NCGM1179_RS03755 or NCGM1179_RS02580 or NCGM1179_RS18720

14. Hydrolysis of Glycyl-L-glutamine, EC 3.4.11.23
   Glycyl-L-glutamine + Water ⇌ L-glutamine + Glycine  (cytoplasm)
   Genes: WP_003090688.1 or NCGM1179_RS19990 or NCGM1179_RS16540 or NCGM1179_RS03755 or NCGM1179_RS02580 or NCGM1179_RS18720

15. Hydrolysis of Glycyl-L-glutamate, EC 3.4.11.23
   Glycyl-L-glutamate + Water ⇌ L-glutamate + Glycine  (cytoplasm)
   Genes: NCGM1179_RS19990 or NCGM1179_RS16540 or WP_003090688.1 or NCGM1179_RS03755 or NCGM1179_RS02580 or NCGM1179_RS18720

16. Hydrolysis of Glycylleucine, EC 3.4.11.2
   Glycylleucine + Water ⇌ Glycine + L-leucine  (cytoplasm)
   Genes: WP_003090688.1 or NCGM1179_RS19990 or NCGM1179_RS16540 or NCGM1179_RS03755 or NCGM1179_RS02580 or NCGM1179_RS18720

17. Hydrolysis of Glycylphenylalanine, EC 3.4.11.2
   Glycylphenylalanine + Water ⇌ Glycine + L-phenylalanine  (cytoplasm)
   Genes: NCGM1179_RS19990 or NCGM1179_RS16540 or WP_003090688.1 or NCGM1179_RS03755 or NCGM1179_RS02580 or NCGM1179_RS18720

18. Hydrolysis of Prolylglycine, EC 3.4.13.18
   Glycylproline + Water ⇌ Glycine + L-proline  (cytoplasm)
   Genes: NCGM1179_RS03755 or NCGM1179_RS19990 or NCGM1179_RS16540 or WP_003090688.1 or NCGM1179_RS02580 or NCGM1179_RS18720

19. Hydrolysis of Glycyl-L-tyrosine, EC 3.4.11.23
   Glycyl-L-tyrosine + Water ⇌ Glycine + L-tyrosine  (cytoplasm)
   Genes: WP_003090688.1 or NCGM1179_RS16540 or NCGM1179_RS19990 or NCGM1179_RS03755 or NCGM1179_RS02580 or NCGM1179_RS18720

20. Gly-Cys aminopeptidase
   Gly-Cys + Water → L-cysteine + Glycine  (cytoplasm)
   Genes: NCGM1179_RS03755 or NCGM1179_RS16540 or NCGM1179_RS19990 or WP_003090688.1 or NCGM1179_RS02580 or NCGM1179_RS18720

Genes: WP_003160368.1, WP_003091859.1, NCGM1179_RS20490, NCGM1179_RS03755, NCGM1179_RS19990, NCGM1179_RS16540, WP_003090688.1, NCGM1179_RS02580, NCGM1179_RS18720